Vitamin B12 metabolism in Homo sapiens
Subsystem of blankName (saracardoso/Metabolic_Models), a genome-scale metabolic model of Homo sapiens. It holds 3 reactions and 2 genes.

reaction | equation | compartment | EC | gene rule | PMID
MAR08613 | 2 aquacob(III)alamin + NADH → 2 cob(II)alamin + H+ + 2 H2O + NAD+ | cytosol | - | - | -
MAR08615 | cob(II)alamin + NADH ⇌ cob(I)alamin + H+ + NAD+ | mitochondria | 2.5.1.17 | MMAB or MMAA | -
MAR08616 | ATP + cob(I)alamin + H+ ⇌ cobamide-coenzyme + triphosphate | mitochondria | 2.5.1.17 | MMAB or MMAA | -

Genes: MMAB, MMAA